One subsystem of AGORA2 Bacteroides fragilis CL07T12C05, a genome-scale metabolic model of Bacteroides fragilis CL07T12C05, version 2.01: 475 reactions and 124 genes.

1. Demand for ATP, Cytosolic
   ATP + H2O -> ADP + H+ + phosphate  (cytosol)

2. DNA replication
   -> DNA replication  (cytosol)
   Genes: HMPREF1056_RS21790 and unknown gene and (HMPREF1056_RS09645 or WP_005787886.1) and HMPREF1056_RS04700 and HMPREF1056_RS01295 and unknown gene and (WP_005794014.1 or WP_005798105.1 or HMPREF1056_RS01970 or WP_005794081.1 or WP_005794610.1 or WP_004371701.1 or WP_005791192.1) and unknown genes and HMPREF1056_RS00290 and (HMPREF1056_RS16495 or HMPREF1056_RS15170 or HMPREF1056_RS15775 or WP_032535106.1 or HMPREF1056_RS01500 or WP_005802118.1 or HMPREF1056_RS12945 or WP_005795604.1 or HMPREF1056_RS20895 or WP_005795399.1 or HMPREF1056_RS02200 or HMPREF1056_RS05330 or HMPREF1056_RS0122430 or WP_005795805.1 or WP_005797351.1 or WP_005797541.1) and HMPREF1056_RS03700 and HMPREF1056_RS19765 and (HMPREF1056_RS20245 or WP_005783987.1) and HMPREF1056_RS08910 and HMPREF1056_RS18535 and unknown gene and (HMPREF1056_RS06080 or WP_005798188.1) and (WP_005795194.1 or HMPREF1056_RS14485 or WP_005795401.1 or HMPREF1056_RS15175) and HMPREF1056_RS09700 and HMPREF1056_RS09725 and unknown genes

3. Protein biosynthesis
   -> Protein biosynthesis  (cytosol)
   Genes: HMPREF1056_RS01010 and HMPREF1056_RS02880 and HMPREF1056_RS16890 and HMPREF1056_RS01105 and HMPREF1056_RS17065 and HMPREF1056_RS01200 and HMPREF1056_RS01275 and HMPREF1056_RS01145 and HMPREF1056_RS17060 and unknown genes and HMPREF1056_RS01040 and HMPREF1056_RS00545 and unknown gene and HMPREF1056_RS00540 and HMPREF1056_RS01130 and HMPREF1056_RS01065 and HMPREF1056_RS10295 and HMPREF1056_RS20665 and HMPREF1056_RS01045 and HMPREF1056_RS01255 and HMPREF1056_RS01150 and HMPREF1056_RS18255 and HMPREF1056_RS01980 and HMPREF1056_RS06005 and HMPREF1056_RS01135 and HMPREF1056_RS06010 and unknown gene and HMPREF1056_RS21605 and HMPREF1056_RS00535 and HMPREF1056_RS01080 and HMPREF1056_RS01075 and HMPREF1056_RS00660 and HMPREF1056_RS20240 and HMPREF1056_RS01055 and HMPREF1056_RS03355 and HMPREF1056_RS01085 and HMPREF1056_RS01015 and HMPREF1056_RS01115 and HMPREF1056_RS01195 and unknown gene and HMPREF1056_RS21255 and HMPREF1056_RS01110 and HMPREF1056_RS09560 and unknown gene and HMPREF1056_RS06015 and HMPREF1056_RS19115 and HMPREF1056_RS09565 and HMPREF1056_RS01090 and HMPREF1056_RS06165 and HMPREF1056_RS01005 and HMPREF1056_RS03530 and HMPREF1056_RS02600 and HMPREF1056_RS01050 and HMPREF1056_RS17070 and HMPREF1056_RS01100 and HMPREF1056_RS01035 and (WP_008770001.1 or HMPREF1056_RS05600) and HMPREF1056_RS09810 and HMPREF1056_RS08760 and HMPREF1056_RS02140 and unknown gene and HMPREF1056_RS00995 and HMPREF1056_RS13900 and HMPREF1056_RS01095 and unknown gene and HMPREF1056_RS00560 and HMPREF1056_RS01060 and HMPREF1056_RS13890 and HMPREF1056_RS01125 and HMPREF1056_RS01070 and unknown genes and (WP_005795493.1 or HMPREF1056_RS15390) and HMPREF1056_RS08075 and HMPREF1056_RS01190 and HMPREF1056_RS01120

4. RNA transcription
   -> RNA transcription  (cytosol)
   Genes: HMPREF1056_RS01185 and (WP_005779810.1 or HMPREF1056_RS05160) and HMPREF1056_RS01180 and HMPREF1056_RS20370 and unknown gene and (HMPREF1056_RS07270 or WP_005797884.1) and unknown genes and (WP_005783651.1 or HMPREF1056_RS21265) and HMPREF1056_RS09705 and HMPREF1056_RS20555 and unknown gene and HMPREF1056_RS01000

Boundary reactions, cytosol, leaves the system: 4-Hydroxy-benzyl alcohol; 5-deoxyribose; S-Adenosyl-4-methylthio-2-oxobutanoate; Biotin; 5-Deoxyadenosine; teichuronic acid (GlcA + GalNac, 45 repeating unit); [ThiS protein].

Boundary reactions, extracellular space, both ways: 1,2-Diacyl-sn-glycerol (dioctadecanoyl, n-C18:0); 1-hydroxy S-ibuprofen; 1-hydroxy S-ibuprofen-glucuronide; 1-OH-midazolam-glucuronide; 1-OH-midazolam; 2-hydroxy-atorvastatin-acid / ortho-hydroxy-atorvastatin acid; 2-hydroxy-atorvastatin-acyl-glucuronide; 2-hydroxy-atorvastatin-lactone / ortho-hydroxy-atorvastatin lactone; 2-hydroxy-atorvastatin-lactone-glucuronide; 2-hydroxy-S-ibuprofen; 2-hydroxy S-ibuprofen-glucuronide; 2-Oxobutanoate; 2-Hydroxycarbamazepine; 2-Hydroxy Carbamazepine Glucuronide; 2-Hydroxymetronidazole; 2-Hydroxymetronidazole Glucuronide; 3-hydroxy S-ibuprofen; 3-hydroxy S-ibuprofen-glucuronide; 3-methoxy-acetaminophen; 3-Hydroxycarbamazepine; 3-Hydroxy Carbamazepine Glucuronide; 3-Hydroxydesloratadine; 3-Hydroxydesloratadine Glucuronide; 3-Hydroxy N-Desethylamiodarone (3-Hydroxy_MDEA) (M8); 3-Hydroxy N-Desethylamiodarone Glucuronide (3-Hydroxy_MDEA_Glc) (M15); 3-Hydroxymorphinan; 3-Hydroxymorphinan O-Glucuronide; 4-Aminobutanoate; 4-Dehydroxytempol; 4-Dehydroxytempol 1-O-Glucuronide; 4-OH-midazolam-glucuronide; 4-Hydroxydiclofenac; 4-Hydroxydiclofenac Glucuronide; 4-Hydroxybenzyl Ketoprofen; 4-Hydroxybenzyl Ketoprofen Glucuronide; 4-Hydroxy Levamisole (M1); 4-Hydroxy Levamisole Glucuronide; 4-Hydroxymethamphetamine; 4-Hydroxymethamphetamine Glucuronide; 4-Hydroxypropanolol; 4-Hydroxypropranolol Glucuronide; 4-Hydroxytriazolam; 4-Hydroxy Triazolam Glucuronide; 4-Hydroxyvoriconazole; 4-Hydroxyvoriconazole Glucuronide; 4-OH-midazolam; 5-Hydroxy-Sulfapyridine; 5-Hydroxy-Sulfapyridine-O-Glucuronide; 5-hydroxy-fluvastatin; 5-hydroxy-fluvastatin-glucuronide; 6-beta-OH-gliclazide; 6-beta-OH-gliclazide-glucuronide; 6-hydroxy-fluvastatin; 6-hydroxy-fluvastatin-glucuronide; 7-beta-OH-gliclazide; 7-beta-OH-gliclazide-glucuronide; 7-hydroxy-Efavirenz; 7-hydroxy-Efavirenz Glucuronide; 8,14-Dihydroxyefavirenz; 8,14-Dihydroxyefavirenz Glucuronide; 8-hydroxy-Efavirenz; 8-hydroxy-Efavirenz Glucuronide; chenodeoxycholate; lithocholate; N-Hydroxylated Phenacetin; N-Hydroxylated Phenacetin Glucuronide; R-6-Hydroxywarfarin; R-6-Hydroxywarfarin Glucuronate; R-7-Hydroxywarfarin; R-7-Hydroxy Warfarin Glucuronate; R-8-Hydroxywarfarin; R-8-Hydroxywarfarin Glucuronate; S-4-Hydroxywarfarin; S-4-Hydroxywarfarin Glucuronate; S-6-Hydroxywarfarin; S-6-Hydroxywarfarin Glucuronate; Tyr-194 of apo-glycogenin protein (primer for glycogen synthesis); Acetate; Acetyl 4-Aminobenzoylglycine; Acetyl 4-Aminobenzoylglycine Glucuronide; acetaminophen/ paracetamol; Acetaminophen Glucuronide; Acetaminophen glucuronide; N-acetylneuraminate; Adenosine; Adenosylcobalamin; 4-Hydroxyalprazolam; 4-Hydroxyalprazolam Glucuronide; Alpha-Hydroxyalprazolam; Alpha-Hydroxyalprazolam Glucuronide; Desmethylalfentanil (AM14); Desmethylalfentanil Glucuronide (AM14 Glucuronide); AM1c (cyclosporine); AM1c-glucuronide (cyclosporine); N-(4-Hydroxyphenyl)Propanamide (AM5); N-(4-Hydroxyphenyl)Propanamide Glucuronide (AM5 Glucuronide); Desmethylnoralfentanil (AM6); Desmethylnoralfentanil Glucuronide (AM6 Glucuronide); Amiodarone; Carboxylamiodarone (M12); Carboxylamiodarone Glucuronide (M19); Amiodarone Glucuronide (M16); 4-Aminobenzoylglycine; 4-Aminobenzoylglycine Glucuronide; Oxidation Product Of M3 M6; Amantadine M6 Glucuronide; Amylopectin, 900 repeat units; amylose (n=300 repeat units, alpha-1,4-glc); L-arabinose; Arabinoxylan; Arabinotriose; Arsenobetaine; atorvastatin-acid; atorvastatin-acyl-glucuronide / G2; atorvastatin-ether-glucuronide -G1; atorvastatin-lactone; atorvastatin-lactone-ether-glucuronide / G3; (Bis-(P-Hydroxyphenyl)-Pyridyl-2-Methane; Bis-(P-Hydroxy-Phenyl)-Pyridyl-2-Methane Glucuronide; BILR 355; BILR M10; BILR M12; BILR M14; BILR M15; BILR M16; BILR M7; Brivudine; Bosentan; Bosentan Glucuronide; (E)-5-(2-Bromovinyl)Uracil; benzoate; Benzoic Acid Glucuronide; Benzamide; calcium(2+); S-carboxy ibuprofen; S-carboxy ibuprofen glucuronide; Cob(I)alamin; Cob(II)alamin; Carbamazepine; Carbamazepine Glucuronide; Cadmium; CD6168; CD6168 Glucuronide; Chloramphenicol; Chloramphenicol 3-Glucuronide; Cholate; Citrate; Chloride; Celecoxib; Carboxycelecoxib.

Boundary reactions, extracellular space, both ways: Carboxycelecoxib Glucuronide; Celecoxib Glucuronide; Clopidogrel Carboxylic Acid; Clopidogrel Acyl-Beta-D-Glucuronide; Carbon dioxide; Co2+; chromate; cerivastatin-M1; cerivastatin-M23; crotonobetaine; Cu2+; cerivastatin-M1-glucuronide; cerivastatin-M23-glucuronide; Cytidine; Deaminated Amiodarone (M5); Deaminated Amiodarone Glucuronide (M14); 2-deoxyadenosine; Diclofenac; Diclofenac Acyl Glucuronide; deoxycholic acid; Deoxycytidine; Di-N-Desethylamiodarone (DDEA); Di-N-Desethylamiodarone Glucuronide Conjugate (DDEA_Glc); Desmethylastemizole; Desmethylastemozole Glucuronide; Dextrin; Gemcitabine; 2,2-Difluorodeoxyuridine; glycochenodeoxycholate; Deoxyguanosine; Digoxin; Digoxin 16-Glucuronide; Deoxyinosine; Deleobuvir; Deleobuvir Glucuronide; Dimethylamine; 5-O-Desmethyl Donepezil; 6-O-Desmethyldonepezil; Donepezil Metabolite M11; Donepezil Metabolite M12; Donepezil Metabolite M13; Donepezil Metabolite M14; Donepezil Metabolite M9; Etravarine Dihydroxylated (M4, M5, M6); Etravarine Dihydroxylated Glucuronide; Dihydroxyvoriconazole; Dihydroxyvoriconazole Glucuronide; Deoxyuridine; Dextrorphan; Dextrorphan O-Glucuronide; Efavirenz; Efavirenz Glucuronide; Eltrombopag; Eltrombopag Glucuronide (M2); Eltrombopag M3 (Glucuronide Conjugate); Eltrombopag M4 (Glucuronide Conjugate); Estradiol c; 17beta-estradiol 3-glucosiduronic acid; Estriol c; 16-Glucuronide-estriol; Estrone cytosol; estrone 3-glucosiduronic acid; Ezetimibe; Ezetimibe Glucuronide; Fe2+; Fe3+; Formate; D-Fructose; Fumarate; fluvastatin; fluvstatin-glucuronide; des-isopropyl-dihydro-fluvastatin-tetranor; des-isopropyl-dihydro-fluvastatin-tetranor-glucuronide; D-Galactose; D-Galacturonate; D-Glucosamine; gamma-butyrobetaine; glycocholate; glucuronide-conjugate of 3-methoxy-acetaminophen; D-glucose; D-glucuronate; Galantamine; Galantamine Glucuronide; Glycine; glycine betaine; glycogen, structure 2 (glycogenin-1,6-{7[1,4-Glc], 4[1,4-Glc]}); glycogen, structure 4 (glycogenin-1,6-{2[1,4-Glc], [1,4-Glc]}); glycogen, structure 5 (glycogenin-2[1,4-Glc]); Gemfibrozil; Gemfibrozil 1-O-Beta-Glucuronide; Gemfibrozil M1 (4-Ring Hydroxylated Metabolite); Gemfibrozil M2 (Benzyl Alcohol Metabolite); Gemfibrozil M3 (Benzoic Acid Metabolite); M3 Glucuronide; M2 Glucuronide; M1 Glucuronide; Guanosine; glucuronide-thiomethyl-acetaminophen conjugate; Oxidized glutathione; proton; Hydrogen; Water; Hydrogen sulfide; Hg2+; Hesperetin; Hesperetin 3,7-Diglucuronide; Hesperetin 3-O-Glucuronide (Aglycone Of Hesperidin); Hesperetin 3-O-Sulfate; Hesperetin 3-O-Glucuronide 7-Sulfate; Hesperetin 7-O-Glucuronide (Aglycone Of Hesperidin); Hesperetin 7-O-Sulfate; Hesperetin 7-O-Glucuronide 3-Sulfate; ibuprofen-S; ibuprofen acyl glucuronide; Indomethacin; Indomethacin Glucuronide; Indole; Inosine; Indinavir; Indanyl Glucuronide M1; Isobutyrate, 2-Methylpropanoate; Isocaproate; Isosorbide 5-Mononitrate; Isosorbide 5-Mononitrate 2-Beta-D-Glucuronide; Isovalerate, 3-Methylbutanoate; potassium; Kestose (2 fru, 1 glc inulin-type fructo-oligosaccharide); Kestopentaose (4 fru, 1 glc inulin-type fructo-oligosaccharide); Kestotetraose (3 fru, 1 glc inulin-type fructo-oligosaccharide); Ketoprofen (2-(3-Benzoylphenyl)Propionic Acid); Ketoprofen Glucuronide; D-lactate; L-lactate; Lactulose; Lactose; L-leucine; Losartan-E3174/ losartan-M6; Losartan; Losartan-N1-glucuronide; Losartan-M4 (glucuronide derivative); Losartan-N2-glucuronide / Losartan-M7; L-lysine; Maltose; maltotriose; D-Mannose; mannotriose (beta-1,4); Midazolam; Midazolam Glucuronide; Midazolam-Glucuronide; Melibiose.

Boundary reactions, extracellular space, both ways: D-Methionine; L-methionine; L-methionine-R-sulfoxide; L-Methionine Sulfoxide; magnesium; Misonidazole; Misonidazole Glucuronide; Mn2+; Menaquinone 7; Menaquinone 8; Morphine; Morphine 3-Glucuronide; Morphine 6-Glucuronide; Metronidazole; Metronidazole Beta-D-Glucuronide; Sodium; Ammonium; Nitrite; Nisoldipine (M5); Nisoldipine (M5) Glucuronide; Norverapamil; Norverapamil Glucuronide; O2; O-Desmethylepigalantamine; O-Desmethylepigalantamine Glucuronide; O-Desmethylgalantamine; O-Desmethylgalantamine Glucuronide; Etravarine Monohydroxylated (M1, M2, M3); Etravarine Monohydroxylated Glucuronide (M7); P-Hydroxyphenobarbital; Phenobarbital O-Glucuronide; phenylacetate; Lead; p-Cresol; L-phenylalanine; Protoheme; p-hydroxyphenylpropionic acid; 3-(3-Hydroxyphenyl)Propionate Glucuronide; Phenacetin Glucuronide; hydrogenphosphate; Pimelate; Propionate; Diphosphate; L-proline; Probenecid; Probenecid Acyl Beta-D-Glucuronide; Prontosil; Prontosil Glucuronide; Propranolol; Propranolol Glucuronide; Paroxetine Mi; Paroxetine Mii; Paroxetine Mii Glucuronide; Paroxetine Mi Glucuronide; Putrescine; pitavastatin; pitavastatin-glucuronide; pravastatin; pravastatin glucuronide; R406; Lactam N-Glucuronide Of R406; R529; Glucuronide R529; R788 (Fostamatinib); Raffinose; Regorafenib; regorafenib-N-ß-glucuronide; Repaglinide; Repaglinide Acyl-Beta-D-Glucuronide; SKF 104557 (N-Despropyl Ropinirole); SKF 104557 Carbamyl Glucuronide; SKF 96990; SKF 96990 Glucuronide; Hydroxy Ropinirole; SKF 89124 Glucuronide; rosuvastatin; rosuvastatin-glucuronide; Sb-611855 (Intermediate Of M3); Sb_Y (Intermediate Of M4); SCH 488128; SCH 57871; SCH 57871 Glucuronide; L-serine; Nw 1689 (N-Dealkylated Safinamide); Nw 1689 Acyl Glucuronide; Sulfathiazole; Sulfathiazole Glucuronide; Siroheme; simvastatin-acyl-glucuronide; 2-Sulfamoylacetylphenol; 2-Sulfamoylacetylphenol Glucuronide; simvastatin dihydroxy acid form; SN-38; SN38 glucuronide; sulfate; Spermidine; Sulfinpyrazone; Sulfinpyrazone Glucuronide; Sulfinpyrazone Sulfone; Sulfinpyrazone Sulfone Glucuronide; Sorivudine; Sitagliptin; Sitagliptin M3 (Ether Glucuronide Conjugate Of A Hydroxylated Derivative); Sitagliptin M4 (N-Carbomyl Glucuronide Conjugate); starch, structure 1 (1,6-{7[1,4-Glc], 4[1,4-Glc]}); starch, structure 2 (1,6-{2[1,4-Glc], [1,4-Glc]}); Stachyose; Succinate; Sucrose; N-(2-Methyl-3-Chlorophenyl)-Anthranilic Acid; Taurine; taurocholate; taurochenodeoxycholate; Taurodeoxycholic acid; Troglitazone; Troglitazone Glucuronide; thiomethyl-sulphoxide-conjugate-acetaminophen; Thymidine; Tolfenamic Acid; Tolfenamic Acid 1A; Tolfenamic Acid 1B; Tolfenamic Acid 1X; Tolfenamic Acid 2; Tolfenamic Acid 2A; Tolfenamic Acid 3; Tolfenamic Acid 4; N-(2-Hydroxymethyl-3-Chlorophenyl)-Anthranilic Acid; N-(2-Hydroxymethyl-3-Chloro-4-Hydroxyphenyl)-Anthranilic Acid; N-(2-Formyl-3-Chlorophenyl) Anthranilic Acid; N-(2-Methyl-3- Chloro-4-Hydroxyphenyl)-Anthranilic Acid; Tolfenamic Acid M4A; N-(2-Methyl-3-Chloro-5-Hydroxyphenyl)-Anthranilic Acid; Tolfenamic Acid M5A; Tolfenamic Acid M5B; N-(2-Carboxy-3-Chlorophenyl)-Anthranilic Acid; N-(2-Methyl-3-Chloro-4-Metoxyphenyl)-Anthranilic Acid; Telmisartan; Telmisartan Glucuronide; thiomethyl-conjugate-acetaminophen; Tolcapone; Tolcapone N-Acetyl Amino Metabolite; Tolcapone N-Acetyl Amino Glucuronide; Tolcapone Amine Derivative; Tolcapone Amine Glucuronide; Tolcapone 3-Beta-D-Glucuronide; Tempol 1-O-Glucuronide And 4-O-Glucoside; Tempol 4-O-Glucoside; Tempol 4-O-Glucuronide; Tempol Hydroxylamine; L-tryptophan.

Boundary reactions, extracellular space, both ways: thiomethyl-sulphoxide-acetaminophen-glucuronide; thiosulfate(2-); uracil; Urea; Uridine; L-valine; Xanthine; aldehydo-D-xylose; Xylooligosaccharide, xylotetraose; Zinc.

Boundary reactions, cytosol, both ways: Produced biomass; Peptidoglycan polymer (n-1 subunits); Sulfur; Thiocarboxy-[ThiS protein].

Subsystem: Exchange/demand reaction